Cardiolipin Biosynthesis CL(i-13:0/a-15:0/i-12:0/i-18:0)[rac] (SMP0364464)

Organism: Homo sapiens
Category: Metabolite Pathway / Metabolic

Description
Cardiolipin (CL) is an important component of the inner mitochondrial membrane where it constitutes about 20% of the total lipid composition. It is essential for the optimal function of numerous enzymes that are involved in mitochondrial energy metabolism (Wikipedia). Cardiolipin biosynthesis occurs mainly in the mitochondria, but there also exists an alternative synthesis route for CDP-diacylglycerol that takes place in the endoplasmic reticulum. This second route may supplement this pathway. All membrane-localized enzymes are coloured dark green in the image. First, dihydroxyacetone phosphate (or glycerone phosphate) from glycolysis is used by the cytosolic enzyme glycerol-3-phosphate dehydrogenase [NAD(+)] to synthesize sn-glycerol 3-phosphate. Second, the mitochondrial outer membrane enzyme glycerol-3-phosphate acyltransferase esterifies an acyl-group to the sn-1 position of sn-glycerol 3-phosphate to form 1-acyl-sn-glycerol 3-phosphate (lysophosphatidic acid or LPA). Third, the enzyme 1-acyl-sn-glycerol-3-phosphate acyltransferase converts LPA into phosphatidic acid (PA or 1,2-diacyl-sn-glycerol 3-phosphate) by esterifying an acyl-group to the sn-2 position of the glycerol backbone. PA is then transferred to the inner mitochondrial membrane to continue cardiolipin synthesis. Fourth, magnesium-dependent phosphatidate cytidylyltransferase catalyzes the conversion of PA into CDP-diacylglycerol. Fifth, CDP-diacylglycerol--glycerol-3-phosphate 3-phosphatidyltransferase synthesizes phosphatidylglycerophosphate (PGP). Sixth, phosphatidylglycerophosphatase and protein-tyrosine phosphatase dephosphorylates PGP to form phosphatidylglycerol (PG). Last, cardiolipin synthase catalyzes the synthesis of cardiolipin by transferring a phosphatidyl group from a second CDP-diacylglycerol to PG. It requires a divalent metal cation cofactor.

Reactions among these elements
1. Dihydroxyacetone phosphate + NADH => Glycerol 3-phosphate + NAD; catalyst: Glycerol-3-phosphate dehydrogenase [NAD(+)], cytoplasmic (GPD1)
2. Isotridecanoyl-CoA + Glycerol 3-phosphate => Coenzyme A + LysoPA(i-13:0/0:0); catalyst: Glycerol-3-phosphate acyltransferase (GPAM)
3. LysoPA(i-13:0/0:0) + Anteisopentadecanoyl-CoA => PA(i-13:0/a-15:0) + Coenzyme A; catalyst: 1-Acyl-sn-glycerol-3-phosphate acyltransferase epsilon (AGPAT5)
4. Cytidine triphosphate + PA(i-13:0/a-15:0) => Pyrophosphate + CDP-DG(i-13:0/a-15:0); catalyst: Phosphatidate cytidylyltransferase 2 (CDS2)
5. CDP-DG(i-13:0/a-15:0) + Glycerol 3-phosphate => PGP(i-13:0/a-15:0) + Cytidine monophosphate; catalyst: CDP-diacylglycerol--glycerol-3-phosphate 3-phosphatidyltransferase, mitochondrial (PGS1)

Proteins
Glycerol-3-phosphate dehydrogenase [NAD(+)], cytoplasmic (GPD1, P21695); 1-Acyl-sn-glycerol-3-phosphate acyltransferase epsilon (AGPAT5, Q9NUQ2); Phosphatidate cytidylyltransferase 2 (CDS2, O95674); CDP-diacylglycerol--glycerol-3-phosphate 3-phosphatidyltransferase, mitochondrial (PGS1, Q32NB8); Phosphatidylglycerophosphatase and protein-tyrosine phosphatase 1 (PTPMT1, Q8WUK0); Cardiolipin synthase (CRLS1, Q9UJA2); Glycerol-3-phosphate acyltransferase

Genes in the diagram
GPAM

Metabolites
Anteisopentadecanoyl-CoA; CDP-DG(i-12:0/i-18:0); CDP-DG(i-13:0/a-15:0); Coenzyme A; Cytidine monophosphate; Cytidine triphosphate; Dihydroxyacetone phosphate; Glycerol 3-phosphate; Hydrogen Ion; Isotridecanoyl-CoA; LysoPA(i-13:0/0:0); NAD; NADH; PA(i-13:0/a-15:0); PG(16:0/16:0); PGP(i-13:0/a-15:0); Phosphate; Pyrophosphate; Water

References
PMID 16678169, PMID 21173190, PMID 22409430, PMID 18238778, PMID 16460752, PMID 24549054, PMID 7772607, PMID 14702039, PMID 17974005